Terpenoid backbone biosynthesis - Chlamydia muridarum Nigg 2 MCR
KEGG pathway cmn00900
Organism: Chlamydia muridarum Nigg 2 MCR (Prokaryotes > Bacteria > Chlamydiota > Chlamydia)
Derived from the reference map by orthology, which does not show that the pathway is active here.
Class: Metabolism > Metabolism of terpenoids and polyketides

C5 isoprenoid biosynthesis, non-mevalonate pathway (module M00096, partly present)
1. D-Glyceraldehyde 3-phosphate + Pyruvate <=> 1-Deoxy-D-xylulose 5-phosphate. Pyruvate + D-Glyceraldehyde 3-phosphate <=> 1-Deoxy-D-xylulose 5-phosphate + CO2 (R05636, EC 2.2.1.7). Catalysed by 1-deoxy-D-xylulose-5-phosphate synthase: BB17_03255.
2. 1-Deoxy-D-xylulose 5-phosphate => 2-C-Methyl-D-erythritol 4-phosphate. 2-C-Methyl-D-erythritol 4-phosphate + NADP+ <=> 1-Deoxy-D-xylulose 5-phosphate + NADPH + H+ (R05688, EC 1.1.1.267). Catalysed by 1-deoxy-D-xylulose-5-phosphate reductoisomerase: BB17_01845.
3. 2-C-Methyl-D-erythritol 4-phosphate => 4-(Cytidine 5'-diphospho)-2-C-methyl-D-erythritol. 2-C-Methyl-D-erythritol 4-phosphate + CTP <=> 4-(Cytidine 5'-diphospho)-2-C-methyl-D-erythritol + Diphosphate (R05633, EC 2.7.7.60). Catalysed by 2-C-methyl-D-erythritol 4-phosphate cytidylyltransferase: BB17_03995.
4. 4-(Cytidine 5'-diphospho)-2-C-methyl-D-erythritol => 2-Phospho-4-(cytidine 5'-diphospho)-2-C-methyl-D-erythritol. 4-(Cytidine 5'-diphospho)-2-C-methyl-D-erythritol + ATP <=> 2-Phospho-4-(cytidine 5'-diphospho)-2-C-methyl-D-erythritol + ADP (R05634, EC 2.7.1.148). Catalysed by 4-diphosphocytidyl-2-C-methyl-D-erythritol kinase: BB17_01010.
5. 2-Phospho-4-(cytidine 5'-diphospho)-2-C-methyl-D-erythritol => 2-C-Methyl-D-erythritol 2,4-cyclodiphosphate. 2-Phospho-4-(cytidine 5'-diphospho)-2-C-methyl-D-erythritol <=> 2-C-Methyl-D-erythritol 2,4-cyclodiphosphate + CMP (R05637, EC 4.6.1.12). Catalysed by 2-C-methyl-D-erythritol 2,4-cyclodiphosphate synthase: BB17_03825.
6. 2-C-Methyl-D-erythritol 2,4-cyclodiphosphate => 1-Hydroxy-2-methyl-2-butenyl 4-diphosphate. 2-C-Methyl-D-erythritol 2,4-cyclodiphosphate + 2 Reduced ferredoxin <=> 1-Hydroxy-2-methyl-2-butenyl 4-diphosphate + H2O + 2 Oxidized ferredoxin (R08689, EC 1.17.7.1). Catalysed by (E)-4-hydroxy-3-methylbut-2-enyl-diphosphate synthase: BB17_01755. Alternatively: 1-Hydroxy-2-methyl-2-butenyl 4-diphosphate + H2O + Oxidized flavodoxin <=> 2-C-Methyl-D-erythritol 2,4-cyclodiphosphate + Reduced flavodoxin (R10859, EC 1.17.7.3). Catalysed by (E)-4-hydroxy-3-methylbut-2-enyl-diphosphate synthase: BB17_01755.
7. 1-Hydroxy-2-methyl-2-butenyl 4-diphosphate => Isopentenyl diphosphate. 1-Hydroxy-2-methyl-2-butenyl 4-diphosphate + 2 Reduced ferredoxin + 2 H+ <=> Isopentenyl diphosphate + 2 Oxidized ferredoxin + H2O (R05884, EC 1.17.7.4). Catalysed by 4-hydroxy-3-methylbut-2-en-1-yl diphosphate reductase: ispH (BB17_01340).
8. Isopentenyl diphosphate <=> Dimethylallyl diphosphate. Reaction R01123. No gene is listed for this step.

C10-C20 isoprenoid biosynthesis, bacteria (module M00364, partly present)
1. Dimethylallyl diphosphate + Isopentenyl diphosphate => Geranyl diphosphate. Dimethylallyl diphosphate + Isopentenyl diphosphate <=> Diphosphate + Geranyl diphosphate (R01658, EC 2.5.1.1). Catalysed by geranylgeranyl diphosphate synthase, type II: BB17_04925.
2. Geranyl diphosphate + Isopentenyl diphosphate => trans,trans-Farnesyl diphosphate. Geranyl diphosphate + Isopentenyl diphosphate <=> Diphosphate + trans,trans-Farnesyl diphosphate (R02003, EC 2.5.1.10). Catalysed by geranylgeranyl diphosphate synthase, type II: BB17_04925.
3. trans,trans-Farnesyl diphosphate + Isopentenyl diphosphate => Geranylgeranyl diphosphate. trans,trans-Farnesyl diphosphate + Isopentenyl diphosphate <=> Diphosphate + Geranylgeranyl diphosphate (R02061, EC 2.5.1.29). Catalysed by geranylgeranyl diphosphate synthase, type II: BB17_04925.

Further reactions
  trans-Anhydromevalonate 5-phosphate => Isopentenyl phosphate. trans-Anhydromevalonate 5-phosphate <=> Isopentenyl phosphate + CO2 (R12895, EC 4.1.1.126). Catalysed by flavin prenyltransferase: BB17_02645.
  1-Hydroxy-2-methyl-2-butenyl 4-diphosphate => Dimethylallyl diphosphate. Dimethylallyl diphosphate + 2 Oxidized ferredoxin + H2O <=> 1-Hydroxy-2-methyl-2-butenyl 4-diphosphate + 2 Reduced ferredoxin + 2 H+ (R08210, EC 1.17.7.4). Catalysed by 4-hydroxy-3-methylbut-2-en-1-yl diphosphate reductase: ispH.
  trans,trans-Farnesyl diphosphate => di-trans,poly-cis-Undecaprenyl diphosphate. trans,trans-Farnesyl diphosphate + 8 Isopentenyl diphosphate <=> di-trans,poly-cis-Undecaprenyl diphosphate + 8 Diphosphate (R06447, EC 2.5.1.31). Catalysed by undecaprenyl diphosphate synthase: BB17_03920.
